One subsystem of 423212.4 (emmamglass/PATHGENN), a genome-scale metabolic model of Legionella pneumophila 2300/99 Alcoy: 7 reactions and 10 genes.
The model file names no subsystems; reactions are grouped by the subsystem or pathway that their identifiers have in BiGG, VMH, KEGG or MetaCyc, so a group may be only a fragment of its pathway.
Identifiers like vei:Veis_0353 are KEGG genes, often of other species, which seem to stand in for this genome's matching genes.

reaction | equation | compartment | EC | gene rule | PMID
Acylamide aminohydrolase | Benzamide + H2O → Benzoate + NH3 | cytosol | 3.5.1.4 | vei:Veis_0353 or lpc:LPC_3137 or lagg:B0E33_10030 or lpc:LPC_1824 | -
Nitrile aminohydrolase | Cyanobenzene + 2 H2O ⇌ NH3 + Benzoate | cytosol | 3.5.5.1 | dar:Daro_3329 | -
4-Hydroxybenzoylformate carboxy-lyase | 4-Hydroxybenzoylformate + H+ → p-Hydroxybenzaldehyde + CO2 | cytosol | 4.1.1.7 | lpc:LPC_0308 | -
Benzoylformate Carboxy-Lyase (Benzaldehyde-Forming) | Benzoylformate + H+ → Benzaldehyde + CO2 | cytosol | 4.1.1.7 | lpc:LPC_0308 | -
Benzoyl phosphate phosphohydrolase | Benzoyl phosphate + H2O → Phosphate + H+ + Benzoate | cytosol | 3.6.1.7 | lpa:lpa_02719 or pecq:AD017_30410 | -
4-Hydroxybenzoate Carboxy-Lyase (Phenol-Forming) | 4-Hydroxybenzoate + H+ → Phenol + CO2 | cytosol | 4.1.1.61 | lpn:lpg2883 | -
5-carboxyvanillate 5-carboxy-lyase (vanillate-forming) | 4-Hydroxy-5-methoxy-1,3-benzenedicarboxylate + H+ → Vanillate + CO2 | cytosol | - | syn:slr0619 | -

Genes: vei:Veis_0353, lpc:LPC_3137, lagg:B0E33_10030, lpc:LPC_1824, lpc:LPC_0308, lpa:lpa_02719, pecq:AD017_30410, lpn:lpg2883, syn:slr0619, dar:Daro_3329

Subsystem: Aminobenzoate degradation